One subsystem of AGORA2 Enterococcus faecalis SF19, a genome-scale metabolic model of Enterococcus faecalis SF19, version 2.01: 5 reactions and 5 genes.

1. Hydroxymethylglutaryl CoA synthase, EC 2.3.3.10
   CoA + H+ + Hydroxymethylglutaryl-CoA <-> Acetoacetyl-CoA + Acetyl-CoA + H2O  (cytosol)
   Genes: UCW_RS09140

2. Mevalonate Kinase (ATP) Cytosol
   ATP + (R)-mevalonate -> (R)-5-phosphonatomevalonate(3-) + ADP + H+  (cytosol)
   Genes: UCW_RS06820

3. Phosphomevalonate Kinase, Cytosol
   (R)-5-phosphonatomevalonate(3-) + ATP -> (R)-5-Diphosphomevalonate + ADP  (cytosol)
   Genes: UCW_RS06810

4. Diphosphomevalonate Decarboxylase, Cytosol
   (R)-5-Diphosphomevalonate + ATP -> ADP + CO2 + Isopentenyl diphosphate + phosphate  (cytosol)
   Genes: UCW_RS06815

5. Isopentenyl-Diphosphate D-Isomerase, EC 5.3.3.2
   Isopentenyl diphosphate <-> Dimethylallyl diphosphate  (cytosol)
   Genes: UCW_RS06805

Genes: UCW_RS06815, UCW_RS09140, UCW_RS06805, UCW_RS06820, UCW_RS06810

Subsystem: Squalene and cholesterol synthesis